One subsystem of filtered-Reactions.tbl (DriesClose/Validation-PaRMMoSaHN), a genome-scale metabolic model of an organism or community that the file does not name: 5 reactions and 3 genes.

reaction | equation | compartment | EC | gene rule | PMID
Propanoyl-CoA:carbon-dioxide ligase (ADP-forming) | ATP + H2CO3 + Propionyl-CoA => H+ + ADP + Phosphate + D-methylmalonyl-CoA | cytosol | 6.4.1.3 | BPNJPA_07110 | -
Acetyl-CoA carbon-dioxide ligase | Acetyl-CoA + carboxybiotin => Malonyl-CoA + BIOT | cytosol | 2.1.3.15 | BPNJPA_01085 | -
butanoyl-CoA:carbon-dioxide ligase (ADP-forming) | 4 H+ + ATP + H2CO3 + Butyryl-CoA => ADP + Phosphate + Ethylmalonyl-CoA | cytosol | 6.4.1.3 | BPNJPA_07110 | -
biotin-carboxyl-carrier-protein:carbon-dioxide ligase (ADP-forming) | ATP + H2CO3 + Holo-[carboxylase] => H+ + ADP + Phosphate + Carboxybiotin-carboxyl-carrier protein | cytosol | 6.3.4.14 | BPNJPA_01090 | -
Acetyl-CoA:carbon-dioxide ligase (ADP-forming) | Acetyl-CoA + Carboxybiotin-carboxyl-carrier protein => Malonyl-CoA + Holo-[carboxylase] | cytosol | 2.1.3.15 | BPNJPA_01085 | -

Subsystem: 3-hydroxypropanoate cycle